A KEGG organism pathway
Organism: Salmonella enterica subsp. enterica serovar Typhi Ty21a (Prokaryotes > Bacteria > Enterobacteria > Salmonella)
Derived from the reference map by orthology, which does not show that the pathway is active here.

## Genes
- TY21A_08660: transcription-repair coupling factor [K03723; EC 5.6.2.4]
- uvrA (TY21A_21145): excinuclease ABC subunit A [K03701]
- TY21A_10620: excinuclease ABC subunit B [K03702]
- uvrC (TY21A_04775): excinuclease ABC subunit C [K03703]
- uvrD (TY21A_16960): DNA-dependent helicase II [K03657; EC 5.6.2.4]
- TY21A_18320: DNA polymerase I [K02335; EC 2.7.7.7]
- ligA (TY21A_02220): NAD-dependent DNA ligase LigA [K01972; EC 6.5.1.2]

Name of this pathway: Nucleotide excision repair - Salmonella enterica subsp. enterica serovar Typhi Ty21a
KEGG pathway sent03420
Class: Genetic Information Processing > Replication and repair

Nucleotide excision repair (NER) is a mechanism to recognize and repair bulky DNA damage caused by compounds, environmental carcinogens, and exposure to UV-light. In humans hereditary defects in the NER pathway are linked to at least three diseases: xeroderma pigmentosum (XP), Cockayne syndrome (CS), and trichothiodystrophy (TTD). The repair of damaged DNA involves at least 30 polypeptides within two different sub-pathways of NER known as transcription-coupled repair (TCR-NER) and global genome repair (GGR-NER). TCR refers to the expedited repair of lesions located in the actively transcribed strand of genes by RNA polymerase II (RNAP II). In GGR-NER the first step of damage recognition involves XPC-hHR23B complex together with XPE complex (in prokaryotes, uvrAB complex). The following steps of GGR-NER and TCR-NER are similar.
